# Cardiolipin Biosynthesis CL(18:4(6Z,9Z,12Z,15Z)/20:5(5Z,8Z,11Z,14Z,17Z)/22:5(7Z,10Z,13Z,16Z,19Z)/20:5(5Z,8Z,11Z,14Z,17Z)) (SMP0220422)

Organism: Homo sapiens
Category: Metabolite Pathway / Metabolic

## Description
Cardiolipin (CL) is an important component of the inner mitochondrial membrane where it constitutes about 20% of the total lipid composition. It is essential for the optimal function of numerous enzymes that are involved in mitochondrial energy metabolism (Wikipedia). Cardiolipin biosynthesis occurs mainly in the mitochondria, but there also exists an alternative synthesis route for CDP-diacylglycerol that takes place in the endoplasmic reticulum. This second route may supplement this pathway. All membrane-localized enzymes are coloured dark green in the image. First, dihydroxyacetone phosphate (or glycerone phosphate) from glycolysis is used by the cytosolic enzyme glycerol-3-phosphate dehydrogenase [NAD(+)] to synthesize sn-glycerol 3-phosphate. Second, the mitochondrial outer membrane enzyme glycerol-3-phosphate acyltransferase esterifies an acyl-group to the sn-1 position of sn-glycerol 3-phosphate to form 1-acyl-sn-glycerol 3-phosphate (lysophosphatidic acid or LPA). Third, the enzyme 1-acyl-sn-glycerol-3-phosphate acyltransferase converts LPA into phosphatidic acid (PA or 1,2-diacyl-sn-glycerol 3-phosphate) by esterifying an acyl-group to the sn-2 position of the glycerol backbone. PA is then transferred to the inner mitochondrial membrane to continue cardiolipin synthesis. Fourth, magnesium-dependent phosphatidate cytidylyltransferase catalyzes the conversion of PA into CDP-diacylglycerol. Fifth, CDP-diacylglycerol--glycerol-3-phosphate 3-phosphatidyltransferase synthesizes phosphatidylglycerophosphate (PGP). Sixth, phosphatidylglycerophosphatase and protein-tyrosine phosphatase dephosphorylates PGP to form phosphatidylglycerol (PG). Last, cardiolipin synthase catalyzes the synthesis of cardiolipin by transferring a phosphatidyl group from a second CDP-diacylglycerol to PG. It requires a divalent metal cation cofactor.

## Proteins
Glycerol-3-phosphate dehydrogenase [NAD(+)], cytoplasmic (GPD1, P21695); 1-Acyl-sn-glycerol-3-phosphate acyltransferase epsilon (AGPAT5, Q9NUQ2); Phosphatidate cytidylyltransferase 2 (CDS2, O95674); CDP-diacylglycerol--glycerol-3-phosphate 3-phosphatidyltransferase, mitochondrial (PGS1, Q32NB8); Phosphatidylglycerophosphatase and protein-tyrosine phosphatase 1 (PTPMT1, Q8WUK0); Cardiolipin synthase (CRLS1, Q9UJA2); Glycerol-3-phosphate acyltransferase

## Genes in the diagram
GPAM

## Metabolites
Coenzyme A; Cytidine monophosphate; Cytidine triphosphate; Dihydroxyacetone phosphate; Eicosapentaenoyl-CoA; Glycerol 3-phosphate; Hydrogen Ion; LysoPA(18:4(6Z,9Z,12Z,15Z)/0:0); NAD; NADH; PA(18:4(6Z,9Z,12Z,15Z)/20:5(5Z,8Z,11Z,14Z,17Z)); PG(16:0/16:0); Phosphate; Pyrophosphate; Stearidonoyl-CoA; Water

## Reactions among these elements
1. Dihydroxyacetone phosphate + NADH => Glycerol 3-phosphate + NAD; catalyst: Glycerol-3-phosphate dehydrogenase [NAD(+)], cytoplasmic (GPD1)
2. Stearidonoyl-CoA + Glycerol 3-phosphate => Coenzyme A + LysoPA(18:4(6Z,9Z,12Z,15Z)/0:0); catalyst: Glycerol-3-phosphate acyltransferase (GPAM)
3. LysoPA(18:4(6Z,9Z,12Z,15Z)/0:0) + Eicosapentaenoyl-CoA => Coenzyme A + PA(18:4(6Z,9Z,12Z,15Z)/20:5(5Z,8Z,11Z,14Z,17Z)); catalyst: 1-Acyl-sn-glycerol-3-phosphate acyltransferase epsilon

## References
PMID 16678169, PMID 21173190, PMID 22409430, PMID 18238778, PMID 24549054, PMID 7772607, PMID 14702039, PMID 17974005